EMBL GEMs Turicibacter sanguinis 2789STDY5834851: Transport
Organism: Turicibacter sanguinis 2789STDY5834851
78 reactions and 75 genes.
The model file names no subsystems; reactions are grouped by the subsystem or pathway that their identifiers have in BiGG, VMH, KEGG or MetaCyc, so a group may be only a fragment of its pathway.

1. 2  hydroxymethyl phenol transport inout via proton symport
   H+ [extracellular space] + 2 Hydroxymethyl phenol [extracellular space] ⇌ H+ [cytosol] + 2 Hydroxymethyl phenol [cytosol]

2. 2 Phosphoglycolate transport inout via proton symport
   H+ [extracellular space] + 2-Phosphoglycolate [extracellular space] ⇌ 2-Phosphoglycolate [cytosol] + H+ [cytosol]

3. 5 Methylthio D ribose transport inout via proton symport
   5-Methylthio-D-ribose [extracellular space] + H+ [extracellular space] ⇌ 5-Methylthio-D-ribose [cytosol] + H+ [cytosol]

4. 4 aminobenzoate extracellular to cytosol
   4-Aminobenzoate [extracellular space] ⇌ 4-Aminobenzoate [cytosol]

5. N acetyl D mannosamine proton symport
   N-Acetyl-D-mannosamine [extracellular space] + H+ [extracellular space] → N-Acetyl-D-mannosamine [cytosol] + H+ [cytosol]

6. Adenosine transport in via proton symport
   Adenosine [extracellular space] + H+ [extracellular space] → Adenosine [cytosol] + H+ [cytosol]
   Genes: WP_055277510.1

7. Arbutin transport via PEPPyr PTS
   Phosphoenolpyruvate [cytosol] + Arbutin [extracellular space] → Arbutin 6-phosphate [cytosol] + Pyruvate [cytosol]
   Genes: WP_055243837.1 and WP_055276445.1 and WP_055277336.1

8. Calcium efflux  via ABC system, EC 3.6.3, 3.6.3.8
   ATP [cytosol] + Calcium [cytosol] + H2O [cytosol] → ADP [cytosol] + H+ [cytosol] + Phosphate [cytosol] + Calcium [extracellular space]
   Genes: WP_055275039.1

9. Cadmium transport out via ABC system, EC 3.6.3.46
   ATP [cytosol] + Cadmium [cytosol] + H2O [cytosol] → ADP [cytosol] + H+ [cytosol] + Phosphate [cytosol] + Cadmium [extracellular space]
   Genes: WP_055277211.1

10. Oligo-cellulose (6) transport via ABC system
   ATP [cytosol] + H2O [cytosol] + Cellulose (n=6 repeating units) [extracellular space] → ADP [cytosol] + H+ [cytosol] + Phosphate [cytosol] + Cellulose (n=6 repeating units) [cytosol]

11. Cellobiose transport via PEP:Pyr PTS
   Phosphoenolpyruvate [cytosol] + Cellobiose [extracellular space] → Pyruvate [periplasm] + 6pgg c [cytosol]
   Genes: WP_055275833.1

12. Cobalt transport via ABC system
   ATP [cytosol] + H2O [cytosol] + Co2+ [extracellular space] → ADP [cytosol] + Co2+ [cytosol] + H+ [cytosol] + Phosphate [cytosol]
   Genes: (WP_055276776.1 and WP_055276778.1) or (WP_055275233.1 and WP_055275312.1 and WP_082411189.1)

13. COAt
   CoA [extracellular space] ⇌ CoA [cytosol]

14. Copper export via ATPase, EC 3.6.3.4
   ATP [cytosol] + Cu2+ [cytosol] + H2O [cytosol] → ADP [cytosol] + H+ [cytosol] + Phosphate [cytosol] + Cu2+ [extracellular space]
   Genes: WP_055277196.1

15. Cytidine transport in via proton symport
   Cytidine [extracellular space] + H+ [extracellular space] → Cytidine [cytosol] + H+ [cytosol]
   Genes: WP_055277510.1

16. D-alanine transport via proton symport
   D-Alanine [extracellular space] + H+ [extracellular space] ⇌ D-Alanine [cytosol] + H+ [cytosol]
   Genes: WP_055244190.1 or WP_055276656.1

17. Dodecanoate transport via proton symport
   Dodecanoate (n-C12:0) [periplasm] + H+ [periplasm] → Dodecanoate (n-C12:0) [cytosol] + H+ [cytosol]

18. Dextrin transport in via proton symport
   H+ [extracellular space] + Dextrin [extracellular space] → H+ [cytosol] + Dextrin [cytosol]

19. Dipeptide transport via ABC system  cgly
   ATP [cytosol] + H2O [cytosol] + Cys-Gly [extracellular space] → ADP [cytosol] + Cys-Gly [cytosol] + H+ [cytosol] + Phosphate [cytosol]
   Genes: WP_055242319.1 and WP_055275183.1 and WP_055275187.1 and WP_055275924.1

20. Iron (II) transport via ABC system
   ATP [cytosol] + H2O [cytosol] + Fe2+ [extracellular space] → ADP [cytosol] + Fe2+ [cytosol] + H+ [cytosol] + Phosphate [cytosol]
   Genes: WP_055274938.1 or WP_055277493.1 or (WP_055277490.1 and WP_055277493.1)

21. Formate transport in via proton symport
   Formate [extracellular space] + H+ [extracellular space] → Formate [cytosol] + H+ [cytosol]
   Genes: WP_055274747.1

22. D-fructose transport via PEP:Pyr PTS
   Phosphoenolpyruvate [cytosol] + D-Fructose [extracellular space] → D-Fructose 1-phosphate [cytosol] + Pyruvate [cytosol]
   Genes: WP_055275376.1 or (WP_055243837.1 and WP_055275376.1 and WP_055276445.1)

23. Galactitol transport via PEP:Pyr PTS
   Phosphoenolpyruvate [cytosol] + Galactitol [extracellular space] → Galactitol 1-phosphate [cytosol] + Pyruvate [cytosol]

24. D-galacturonate transport via proton symport, reversible
   D-Galacturonate [extracellular space] + H+ [extracellular space] ⇌ D-Galacturonate [cytosol] + H+ [cytosol]
   Genes: WP_055274965.1

25. D-glucose transport via PEP:Pyr PTS
   Phosphoenolpyruvate [cytosol] + D-Glucose [extracellular space] → D-Glucose 6-phosphate [cytosol] + Pyruvate [cytosol]
   Genes: WP_055243837.1 and WP_055276445.1 and WP_055276447.1

26. D-glucuronate transport via proton symport, reversible
   D-Glucuronate [extracellular space] + H+ [extracellular space] ⇌ D-Glucuronate [cytosol] + H+ [cytosol]
   Genes: WP_055274965.1

27. L-glutamine transport via ABC system, EC 3.6.3.21
   ATP [cytosol] + H2O [cytosol] + L-Glutamine [extracellular space] → ADP [cytosol] + L-Glutamine [cytosol] + H+ [cytosol] + Phosphate [cytosol]
   Genes: WP_055275135.1 and WP_055275137.1 and WP_055275139.1 and WP_055275300.1

28. L-glutamate transport via ABC system, EC 3.6.3.21
   ATP [cytosol] + H2O [cytosol] + L-Glutamate [extracellular space] → ADP [cytosol] + L-Glutamate [cytosol] + H+ [cytosol] + Phosphate [cytosol]
   Genes: WP_055244650.1 and WP_055275870.1

29. L glutamate transport via proton symport  reversible
   L-Glutamate [extracellular space] + H+ [extracellular space] ⇌ L-Glutamate [cytosol] + H+ [cytosol]
   Genes: WP_055244719.1 or WP_082411229.1

30. Glucan transport via ATP transporter
   ATP [cytosol] + H2O [cytosol] + Beta-1,3/1,4-glucan (Barley, n=6, Glc beta1->3,4 Glc) [extracellular space] → ADP [cytosol] + H+ [cytosol] + Phosphate [cytosol] + Beta-1,3/1,4-glucan (Barley, n=6, Glc beta1->3,4 Glc) [cytosol]

31. Glucan transport via ATP transporter
   ATP [cytosol] + H2O [cytosol] + Beta-1,3/1,4-glucan (Barley, n=4, Glc beta1->3,4 Glc) [extracellular space] → ADP [cytosol] + H+ [cytosol] + Phosphate [cytosol] + Beta-1,3/1,4-glucan (Barley, n=4, Glc beta1->3,4 Glc) [cytosol]

32. Na+/glutamate symport
   L-Glutamate [extracellular space] + Sodium [extracellular space] → L-Glutamate [cytosol] + Sodium [cytosol]
   Genes: WP_055274907.1 or WP_082411229.1

33. Glycine betaine transport via proton symport, reversible
   Glycine betaine [extracellular space] + H+ [extracellular space] ⇌ Glycine betaine [cytosol] + H+ [cytosol]

34. Sn-Glycerol 3-phosphate transport via ABC system, EC 3.6.3.20
   ATP [cytosol] + H2O [cytosol] + Glycerol 3-phosphate [extracellular space] → ADP [cytosol] + Glycerol 3-phosphate [cytosol] + H+ [cytosol] + Phosphate [cytosol]
   Genes: WP_055241931.1 and WP_055275622.1 and WP_055276051.1

35. Hexadecanoate transport via proton symport
   H+ [periplasm] + Hexadecanoate (n-C16:0) [periplasm] → H+ [cytosol] + Hexadecanoate (n-C16:0) [cytosol]

36. L histidine reversible transport via proton symport
   H+ [extracellular space] + L-Histidine [extracellular space] ⇌ H+ [cytosol] + L-Histidine [cytosol]

37. Hydroquinone transport inout via proton symport
   H+ [extracellular space] + Hydroquinone [extracellular space] ⇌ H+ [cytosol] + Hydroquinone [cytosol]

38. Indoleacetaldehyde transport  extracellular
   Indole 3 acetaldehyde [cytosol] ⇌ Indole 3 acetaldehyde [extracellular space]

39. L isoleucine reversible transport via proton symport
   H+ [extracellular space] + L-Isoleucine [extracellular space] ⇌ H+ [cytosol] + L-Isoleucine [cytosol]
   Genes: WP_055244346.1 or WP_055274976.1 or WP_055276589.1

40. Potassium transport via uniport (facilitated diffusion)
   Potassium [extracellular space] → Potassium [cytosol]
   Genes: WP_055275762.1

41. Lactose transport via ABC system (import)
   ATP [cytosol] + H2O [cytosol] + Lactose [extracellular space] → ADP [cytosol] + H+ [cytosol] + Lactose [cytosol] + Phosphate [cytosol]
   Genes: WP_055276766.1 and WP_055276768.1 and WP_055276770.1

42. L leucine reversible transport via proton symport
   H+ [extracellular space] + L-Leucine [extracellular space] ⇌ H+ [cytosol] + L-Leucine [cytosol]
   Genes: WP_055244346.1 or WP_055274976.1 or WP_055276589.1

43. L-leucine transport in via sodium symport
   L-Leucine [periplasm] + Sodium [periplasm] ⇌ L-Leucine [cytosol] + Sodium [cytosol]
   Genes: WP_055276589.1

44. Laminoribiose transport via ABC-transporter
   ATP [cytosol] + H2O [cytosol] + Laminaribiose [extracellular space] → ADP [cytosol] + H+ [cytosol] + Phosphate [cytosol] + Laminaribiose [cytosol]

45. Malate HNa lactate antiporter
   L-Lactate [cytosol] + Sodium [cytosol] + 2 H+ [extracellular space] + L-Malate [extracellular space] → 2 H+ [cytosol] + L-Malate [cytosol] + L-Lactate [extracellular space] + Sodium [extracellular space]
   Genes: WP_055275734.1

46. Maltose transport via ABC system, EC 3.6.3.19
   ATP [cytosol] + H2O [cytosol] + Maltose [extracellular space] → ADP [cytosol] + H+ [cytosol] + Maltose [cytosol] + Phosphate [cytosol]
   Genes: WP_055243707.1 and WP_055276949.1 and WP_055277666.1

47. MALTHPabc
   ATP [cytosol] + H2O [cytosol] + Maltoheptaose [extracellular space] → ADP [cytosol] + H+ [cytosol] + Maltoheptaose [cytosol] + Phosphate [cytosol]

48. MAN1P transport inout via proton symport
   H+ [extracellular space] + D-Mannose 1-phosphate [extracellular space] ⇌ H+ [cytosol] + D-Mannose 1-phosphate [cytosol]

49. MAN6P transport inout via proton symport
   H+ [extracellular space] + D-Mannose 6-phosphate [extracellular space] ⇌ H+ [cytosol] + D-Mannose 6-phosphate [cytosol]

50. L-methionine transport via ABC system
   ATP [cytosol] + H2O [cytosol] + L-Methionine [extracellular space] → ADP [cytosol] + H+ [cytosol] + L-Methionine [cytosol] + Phosphate [cytosol]
   Genes: (WP_055242894.1 and WP_055242896.1 and WP_055276659.1) or (WP_055243437.1 and WP_055275656.1 and WP_055275658.1)

51. L methionine S oxide transport via ABC system
   ATP [cytosol] + H2O [cytosol] + L Methionine S oxide [extracellular space] → ADP [cytosol] + H+ [cytosol] + Phosphate [cytosol] + L Methionine S oxide [cytosol]
   Genes: WP_055242894.1 and WP_055242896.1 and WP_055276659.1

52. L methionine R oxide transport via ABC system
   ATP [cytosol] + H2O [cytosol] + L methionine R oxide [extracellular space] → ADP [cytosol] + H+ [cytosol] + Phosphate [cytosol] + L methionine R oxide [cytosol]
   Genes: WP_055242894.1 and WP_055242896.1 and WP_055276659.1

53. Magnesium transport via ABC system, EC 3.6.3.2
   ATP [cytosol] + H2O [cytosol] + Magnesium [extracellular space] → ADP [cytosol] + H+ [cytosol] + Magnesium [cytosol] + Phosphate [cytosol]
   Genes: WP_055241527.1

54. Manganese transport via ABC system, EC 3.6.3.35
   ATP [cytosol] + H2O [cytosol] + Mn2+ [extracellular space] → ADP [cytosol] + H+ [cytosol] + Mn2+ [cytosol] + Phosphate [cytosol]
   Genes: WP_055275230.1

55. Methanesulfonate transport via ABC system
   ATP [cytosol] + H2O [cytosol] + Methanesulfonate [extracellular space] → ADP [cytosol] + H+ [cytosol] + Methanesulfonate [cytosol] + Phosphate [cytosol]
   Genes: WP_055244786.1 and WP_055244788.1 and WP_082411216.1

56. Ammonia ireversible transport (periplasm)
   H+ [periplasm] + Ammonium [periplasm] → H+ [cytosol] + Ammonium [cytosol]
   Genes: WP_055276271.1

57. Octadecanoate transport via proton symport
   H+ [periplasm] + Octadecanoate (n-C18:0) [periplasm] → H+ [cytosol] + Octadecanoate (n-C18:0) [cytosol]

58. Octadecenoate transport via proton symport
   H+ [periplasm] + Octadecenoate (n-C18:1) [periplasm] → H+ [cytosol] + Octadecenoate (n-C18:1) [cytosol]

59. Ornithine transport in via proton symport
   H+ [extracellular space] + L Ornithine [extracellular space] → H+ [cytosol] + L Ornithine [cytosol]

60. L phenylalanine reversible transport via proton symport
   H+ [extracellular space] + L-Phenylalanine [extracellular space] ⇌ H+ [cytosol] + L-Phenylalanine [cytosol]

61. Phosphate transport via ABC system, EC 3.6.3.27
   ATP [cytosol] + H2O [cytosol] + Phosphate [extracellular space] → ADP [cytosol] + H+ [cytosol] + 2 Phosphate [cytosol]
   Genes: WP_055244310.1 or (WP_055244310.1 and WP_055277483.1 and WP_055277485.1 and WP_055277487.1)

62. Phosphate transport in/out via three Na+ symporter
   3 Sodium [extracellular space] + Phosphate [extracellular space] → 3 Sodium [cytosol] + Phosphate [cytosol]
   Genes: WP_055276985.1

63. O Phospho L serine transport in via proton symport
   H+ [extracellular space] + O-Phospho-L-serine [extracellular space] ⇌ H+ [cytosol] + O-Phospho-L-serine [cytosol]

64. Putrescine transport via ABC system, EC 3.6.3.31
   ATP [cytosol] + H2O [cytosol] + Putrescine [extracellular space] → ADP [cytosol] + H+ [cytosol] + Phosphate [cytosol] + Putrescine [cytosol]
   Genes: WP_055242682.1 and WP_055276483.1 and WP_055276485.1 and WP_055276580.1

65. Raffinose transport in via proton symport
   H+ [extracellular space] + Raffinose [extracellular space] → H+ [cytosol] + Raffinose [cytosol]

66. Riboflavin transport in via proton symport
   H+ [extracellular space] + Riboflavin [extracellular space] → H+ [cytosol] + Riboflavin [cytosol]

67. Salicin transport via PEP:Pyr PTS
   Phosphoenolpyruvate [cytosol] + Salicin [extracellular space] → Pyruvate [cytosol] + Salicin 6-phosphate [cytosol]
   Genes: WP_055243837.1 and WP_055276445.1 and WP_055277336.1

68. Sulfate transport in via proton symport
   H+ [extracellular space] + Sulfate [extracellular space] → H+ [cytosol] + Sulfate [cytosol]
   Genes: WP_055275707.1 or WP_055276642.1

69. Spermidine transport via ABC system, EC 3.6.3.31
   ATP [cytosol] + H2O [cytosol] + Spermidine [extracellular space] → ADP [cytosol] + H+ [cytosol] + Phosphate [cytosol] + Spermidine [cytosol]
   Genes: WP_055242682.1 and WP_055276483.1 and WP_055276485.1 and WP_055276580.1

70. Sulfur diffusion
   Sulfur [extracellular space] ⇌ Sulfur [cytosol]
   Genes: none (spontaneous)

71. Sucrose transport via PEP:Pyr PTS
   Phosphoenolpyruvate [cytosol] + Sucrose [extracellular space] → Pyruvate [cytosol] + Sucrose 6-phosphate [cytosol]
   Genes: WP_055274743.1

72. Thymidine transport in via proton symport
   H+ [extracellular space] + Thymidine [extracellular space] → H+ [cytosol] + Thymidine [cytosol]
   Genes: WP_055277510.1

73. L tryptophan reversible transport via proton symport
   H+ [extracellular space] + L-Tryptophan [extracellular space] ⇌ H+ [cytosol] + L-Tryptophan [cytosol]

74. Tetradecanoate transport via proton symport
   H+ [periplasm] + Tetradecanoate (n-C14:0) [periplasm] → H+ [cytosol] + Tetradecanoate (n-C14:0) [cytosol]

75. Uracil transport in via proton symport
   H+ [extracellular space] + Uracil [extracellular space] → H+ [cytosol] + Uracil [cytosol]
   Genes: WP_055275275.1

76. L valine reversible transport via proton symport
   H+ [extracellular space] + L-Valine [extracellular space] ⇌ H+ [cytosol] + L-Valine [cytosol]
   Genes: WP_055244346.1 or WP_055274976.1 or WP_055276589.1

77. Xanthine transport in via proton symport
   H+ [extracellular space] + Xanthine [extracellular space] → H+ [cytosol] + Xanthine [cytosol]
   Genes: WP_055276640.1

78. Zinc transport via ABC system, EC 3.6.3.5
   ATP [cytosol] + H2O [cytosol] + Zinc [extracellular space] → ADP [cytosol] + H+ [cytosol] + Phosphate [cytosol] + Zinc [cytosol]
   Genes: WP_055275230.1